# 1-Acyl-sn-glycerol-3-phosphate acyltransferase (1-Acyl-sn-glycerol-3-phosphate acyltransferase beta, Agpat2, UniProt Q8K3K7) (part 1 of 3)

Organism: Mus musculus
EC: 2.3.1.51

## Function
Converts lysophosphatidic acid (LPA) into phosphatidic acid by incorporating an acyl moiety at the sn-2 position of the glycerol backbone.

## Reactions catalysed
1-Acyl-sn-glycerol 3-phosphate  + Long-chain fatty acyl-CoA  => Coenzyme A + 1,2-Diacyl-sn-glycerol 3-phosphate
LysoPA(16:0/0:0) + CoA2 => Coenzyme A + PA(16:0/16:0)
LysoPA(14:0/0:0) + Tetradecanoyl-CoA  => Coenzyme A + PA(14:0/14:0)
LysoPA(14:0/0:0) + Myristoleoyl-CoA => Coenzyme A + PA(14:0/14:1(9Z))
LysoPA(14:0/0:0) + Pentadecanoyl-CoA => Coenzyme A + PA(14:0/15:0)
LysoPA(14:0/0:0) + Palmityl-CoA => Coenzyme A + PA(14:0/16:0)
LysoPA(14:0/0:0) + Palmitoleyl-CoA => Coenzyme A + PA(14:0/16:1(9Z))
LysoPA(14:0/0:0) + Stearoyl-CoA => Coenzyme A + PA(14:0/18:0)
LysoPA(14:0/0:0) + cis-Vaccenoyl-CoA => Coenzyme A + PA(14:0/18:1(11Z))
LysoPA(14:0/0:0) + Oleoyl-CoA => Coenzyme A + PA(14:0/18:1(9Z))
LysoPA(14:0/0:0) + Linoleoyl-CoA => Coenzyme A + PA(14:0/18:2(9Z,12Z))
LysoPA(14:0/0:0) + γ-Linolenoyl-CoA => Coenzyme A + PA(14:0/18:3(6Z,9Z,12Z))
LysoPA(14:0/0:0) + α-Linolenoyl-CoA => Coenzyme A + PA(14:0/18:3(9Z,12Z,15Z))
LysoPA(14:0/0:0) + Stearidonoyl-CoA => Coenzyme A + PA(14:0/18:4(6Z,9Z,12Z,15Z))
LysoPA(14:0/0:0) + Eicosanoyl-CoA => Coenzyme A + PA(14:0/20:0)
LysoPA(14:0/0:0) + Gondoyl-CoA => Coenzyme A + PA(14:0/20:1(11Z))
LysoPA(14:0/0:0) + Eicosadienoyl-CoA => Coenzyme A + PA(14:0/20:2(11Z,14Z))
LysoPA(14:0/0:0) + Meadoyl-CoA => Coenzyme A + PA(14:0/20:3(5Z,8Z,11Z))
LysoPA(14:0/0:0) + Dihomo-γ-Linolenoyl-CoA => Coenzyme A + PA(14:0/20:3(8Z,11Z,14Z))
LysoPA(14:0/0:0) + Arachidonyl-CoA => Coenzyme A + PA(14:0/20:4(5Z,8Z,11Z,14Z))
LysoPA(14:0/0:0) + Eicosatetraenoyl-CoA => Coenzyme A + PA(14:0/20:4(8Z,11Z,14Z,17Z))
LysoPA(14:0/0:0) + Eicosapentaenoyl-CoA => Coenzyme A + PA(14:0/20:5(5Z,8Z,11Z,14Z,17Z))
LysoPA(14:0/0:0) + Docosanoyl-CoA => Coenzyme A + PA(14:0/22:0)
LysoPA(14:0/0:0) + Erucoyl-CoA => Coenzyme A + PA(14:0/22:1(13Z))
LysoPA(14:0/0:0) + Docosadienoyl-CoA => Coenzyme A + PA(14:0/22:2(13Z,16Z))
LysoPA(14:0/0:0) + Adrenoyl-CoA => Coenzyme A + PA(14:0/22:4(7Z,10Z,13Z,16Z))
LysoPA(14:0/0:0) + Osbondoyl-CoA => Coenzyme A + PA(14:0/22:5(4Z,7Z,10Z,13Z,16Z))
LysoPA(14:0/0:0) + Clupanodonoyl-CoA => Coenzyme A + PA(14:0/22:5(7Z,10Z,13Z,16Z,19Z))
LysoPA(14:0/0:0) + Docosahexaenoyl-CoA => Coenzyme A + PA(14:0/22:6(4Z,7Z,10Z,13Z,16Z,19Z))
LysoPA(14:0/0:0) + Tetracosanoyl-CoA   => Coenzyme A + PA(14:0/24:0)
LysoPA(14:0/0:0) + Nervonoyl-CoA => Coenzyme A + PA(14:0/24:1(15Z))
LysoPA(14:1(9Z)/0:0) + Myristoleoyl-CoA => Coenzyme A + PA(14:1(9Z)/14:1(9Z))
LysoPA(14:1(9Z)/0:0) + Pentadecanoyl-CoA => Coenzyme A + PA(14:1(9Z)/15:0)
LysoPA(14:1(9Z)/0:0) + Palmityl-CoA => Coenzyme A + PA(14:1(9Z)/16:0)
LysoPA(14:1(9Z)/0:0) + Palmitoleyl-CoA => Coenzyme A + PA(14:1(9Z)/16:1(9Z))
LysoPA(14:1(9Z)/0:0) + Stearoyl-CoA => Coenzyme A + PA(14:1(9Z)/18:0)
LysoPA(14:1(9Z)/0:0) + cis-Vaccenoyl-CoA => Coenzyme A + PA(14:1(9Z)/18:1(11Z))
LysoPA(14:1(9Z)/0:0) + Oleoyl-CoA => Coenzyme A + PA(14:1(9Z)/18:1(9Z))
LysoPA(14:1(9Z)/0:0) + Linoleoyl-CoA => Coenzyme A + PA(14:1(9Z)/18:2(9Z,12Z))
LysoPA(14:1(9Z)/0:0) + γ-Linolenoyl-CoA => Coenzyme A + PA(14:1(9Z)/18:3(6Z,9Z,12Z))
LysoPA(14:1(9Z)/0:0) + α-Linolenoyl-CoA => Coenzyme A + PA(14:1(9Z)/18:3(9Z,12Z,15Z))
LysoPA(14:1(9Z)/0:0) + Stearidonoyl-CoA => Coenzyme A + PA(14:1(9Z)/18:4(6Z,9Z,12Z,15Z))
LysoPA(14:1(9Z)/0:0) + Eicosanoyl-CoA => Coenzyme A + PA(14:1(9Z)/20:0)
LysoPA(14:1(9Z)/0:0) + Gondoyl-CoA => Coenzyme A + PA(14:1(9Z)/20:1(11Z))
LysoPA(14:1(9Z)/0:0) + Eicosadienoyl-CoA => Coenzyme A + PA(14:1(9Z)/20:2(11Z,14Z))
LysoPA(14:1(9Z)/0:0) + Meadoyl-CoA => Coenzyme A + PA(14:1(9Z)/20:3(5Z,8Z,11Z))
LysoPA(14:1(9Z)/0:0) + Dihomo-γ-Linolenoyl-CoA => Coenzyme A + PA(14:1(9Z)/20:3(8Z,11Z,14Z))
LysoPA(14:1(9Z)/0:0) + Arachidonyl-CoA => Coenzyme A + PA(14:1(9Z)/20:4(5Z,8Z,11Z,14Z))
LysoPA(14:1(9Z)/0:0) + Eicosatetraenoyl-CoA => Coenzyme A + PA(14:1(9Z)/20:4(8Z,11Z,14Z,17Z))
LysoPA(14:1(9Z)/0:0) + Eicosapentaenoyl-CoA => Coenzyme A + PA(14:1(9Z)/20:5(5Z,8Z,11Z,14Z,17Z))
LysoPA(14:1(9Z)/0:0) + Docosanoyl-CoA => Coenzyme A + PA(14:1(9Z)/22:0)
LysoPA(14:1(9Z)/0:0) + Erucoyl-CoA => Coenzyme A + PA(14:1(9Z)/22:1(13Z))
LysoPA(14:1(9Z)/0:0) + Docosadienoyl-CoA => Coenzyme A + PA(14:1(9Z)/22:2(13Z,16Z))
LysoPA(14:1(9Z)/0:0) + Adrenoyl-CoA => Coenzyme A + PA(14:1(9Z)/22:4(7Z,10Z,13Z,16Z))
LysoPA(14:1(9Z)/0:0) + Osbondoyl-CoA => Coenzyme A + PA(14:1(9Z)/22:5(4Z,7Z,10Z,13Z,16Z))
LysoPA(14:1(9Z)/0:0) + Clupanodonoyl-CoA => Coenzyme A + PA(14:1(9Z)/22:5(7Z,10Z,13Z,16Z,19Z))
LysoPA(14:1(9Z)/0:0) + Docosahexaenoyl-CoA => Coenzyme A + PA(14:1(9Z)/22:6(4Z,7Z,10Z,13Z,16Z,19Z))
LysoPA(14:1(9Z)/0:0) + Tetracosanoyl-CoA   => Coenzyme A + PA(14:1(9Z)/24:0)
LysoPA(14:1(9Z)/0:0) + Nervonoyl-CoA => Coenzyme A + PA(14:1(9Z)/24:1(15Z))
LysoPA(15:0/0:0) + Pentadecanoyl-CoA => Coenzyme A + PA(15:0/15:0)
LysoPA(15:0/0:0) + Palmityl-CoA => Coenzyme A + PA(15:0/16:0)
LysoPA(15:0/0:0) + Palmitoleyl-CoA => Coenzyme A + PA(15:0/16:1(9Z))
LysoPA(15:0/0:0) + Stearoyl-CoA => Coenzyme A + PA(15:0/18:0)
LysoPA(15:0/0:0) + cis-Vaccenoyl-CoA => Coenzyme A + PA(15:0/18:1(11Z))
LysoPA(15:0/0:0) + Oleoyl-CoA => Coenzyme A + PA(15:0/18:1(9Z))
LysoPA(15:0/0:0) + Linoleoyl-CoA => Coenzyme A + PA(15:0/18:2(9Z,12Z))
LysoPA(15:0/0:0) + γ-Linolenoyl-CoA => Coenzyme A + PA(15:0/18:3(6Z,9Z,12Z))
LysoPA(15:0/0:0) + α-Linolenoyl-CoA => Coenzyme A + PA(15:0/18:3(9Z,12Z,15Z))
LysoPA(15:0/0:0) + Stearidonoyl-CoA => Coenzyme A + PA(15:0/18:4(6Z,9Z,12Z,15Z))
LysoPA(15:0/0:0) + Eicosanoyl-CoA => Coenzyme A + PA(15:0/20:0)
LysoPA(15:0/0:0) + Gondoyl-CoA => Coenzyme A + PA(15:0/20:1(11Z))
LysoPA(15:0/0:0) + Eicosadienoyl-CoA => Coenzyme A + PA(15:0/20:2(11Z,14Z))
LysoPA(15:0/0:0) + Meadoyl-CoA => Coenzyme A + PA(15:0/20:3(5Z,8Z,11Z))
LysoPA(15:0/0:0) + Dihomo-γ-Linolenoyl-CoA => Coenzyme A + PA(15:0/20:3(8Z,11Z,14Z))
LysoPA(15:0/0:0) + Arachidonyl-CoA => Coenzyme A + PA(15:0/20:4(5Z,8Z,11Z,14Z))
LysoPA(15:0/0:0) + Eicosatetraenoyl-CoA => Coenzyme A + PA(15:0/20:4(8Z,11Z,14Z,17Z))
LysoPA(15:0/0:0) + Eicosapentaenoyl-CoA => Coenzyme A + PA(15:0/20:5(5Z,8Z,11Z,14Z,17Z))
LysoPA(15:0/0:0) + Docosanoyl-CoA => Coenzyme A + PA(15:0/22:0)
LysoPA(15:0/0:0) + Erucoyl-CoA => Coenzyme A + PA(15:0/22:1(13Z))
LysoPA(15:0/0:0) + Docosadienoyl-CoA => Coenzyme A + PA(15:0/22:2(13Z,16Z))
LysoPA(15:0/0:0) + Adrenoyl-CoA => Coenzyme A + PA(15:0/22:4(7Z,10Z,13Z,16Z))
LysoPA(15:0/0:0) + Osbondoyl-CoA => Coenzyme A + PA(15:0/22:5(4Z,7Z,10Z,13Z,16Z))
LysoPA(15:0/0:0) + Clupanodonoyl-CoA => Coenzyme A + PA(15:0/22:5(7Z,10Z,13Z,16Z,19Z))
LysoPA(15:0/0:0) + Docosahexaenoyl-CoA => Coenzyme A + PA(15:0/22:6(4Z,7Z,10Z,13Z,16Z,19Z))
LysoPA(15:0/0:0) + Tetracosanoyl-CoA   => Coenzyme A + PA(15:0/24:0)
LysoPA(15:0/0:0) + Nervonoyl-CoA => Coenzyme A + PA(15:0/24:1(15Z))
LysoPA(16:0/0:0) + Palmityl-CoA => Coenzyme A + PA(16:0/16:0)
LysoPA(16:0/0:0) + Palmitoleyl-CoA => Coenzyme A + PA(16:0/16:1(9Z))
LysoPA(16:0/0:0) + Stearoyl-CoA => Coenzyme A + PA(16:0/18:0)
LysoPA(16:0/0:0) + cis-Vaccenoyl-CoA => Coenzyme A + PA(16:0/18:1(11Z))
LysoPA(16:0/0:0) + Oleoyl-CoA => Coenzyme A + PA(16:0/18:1(9Z))
LysoPA(16:0/0:0) + Linoleoyl-CoA => Coenzyme A + PA(16:0/18:2(9Z,12Z))
LysoPA(16:0/0:0) + γ-Linolenoyl-CoA => Coenzyme A + PA(16:0/18:3(6Z,9Z,12Z))
LysoPA(16:0/0:0) + α-Linolenoyl-CoA => Coenzyme A + PA(16:0/18:3(9Z,12Z,15Z))
LysoPA(16:0/0:0) + Stearidonoyl-CoA => Coenzyme A + PA(16:0/18:4(6Z,9Z,12Z,15Z))
LysoPA(16:0/0:0) + Eicosanoyl-CoA => Coenzyme A + PA(16:0/20:0)
LysoPA(16:0/0:0) + Gondoyl-CoA => Coenzyme A + PA(16:0/20:1(11Z))
LysoPA(16:0/0:0) + Eicosadienoyl-CoA => Coenzyme A + PA(16:0/20:2(11Z,14Z))
LysoPA(16:0/0:0) + Meadoyl-CoA => Coenzyme A + PA(16:0/20:3(5Z,8Z,11Z))
LysoPA(16:0/0:0) + Dihomo-γ-Linolenoyl-CoA => Coenzyme A + PA(16:0/20:3(8Z,11Z,14Z))
LysoPA(16:0/0:0) + Arachidonyl-CoA => Coenzyme A + PA(16:0/20:4(5Z,8Z,11Z,14Z))
LysoPA(16:0/0:0) + Eicosatetraenoyl-CoA => Coenzyme A + PA(16:0/20:4(8Z,11Z,14Z,17Z))
LysoPA(16:0/0:0) + Eicosapentaenoyl-CoA => Coenzyme A + PA(16:0/20:5(5Z,8Z,11Z,14Z,17Z))
LysoPA(16:0/0:0) + Docosanoyl-CoA => Coenzyme A + PA(16:0/22:0)
LysoPA(16:0/0:0) + Erucoyl-CoA => Coenzyme A + PA(16:0/22:1(13Z))
LysoPA(16:0/0:0) + Docosadienoyl-CoA => Coenzyme A + PA(16:0/22:2(13Z,16Z))
LysoPA(16:0/0:0) + Adrenoyl-CoA => Coenzyme A + PA(16:0/22:4(7Z,10Z,13Z,16Z))
LysoPA(16:0/0:0) + Osbondoyl-CoA => Coenzyme A + PA(16:0/22:5(4Z,7Z,10Z,13Z,16Z))
LysoPA(16:0/0:0) + Clupanodonoyl-CoA => Coenzyme A + PA(16:0/22:5(7Z,10Z,13Z,16Z,19Z))
LysoPA(16:0/0:0) + Docosahexaenoyl-CoA => Coenzyme A + PA(16:0/22:6(4Z,7Z,10Z,13Z,16Z,19Z))
LysoPA(16:0/0:0) + Tetracosanoyl-CoA   => Coenzyme A + PA(16:0/24:0)
LysoPA(16:0/0:0) + Nervonoyl-CoA => Coenzyme A + PA(16:0/24:1(15Z))
LysoPA(16:1(9Z)/0:0) + Palmitoleyl-CoA => Coenzyme A + PA(16:1(9Z)/16:1(9Z))
LysoPA(16:1(9Z)/0:0) + Stearoyl-CoA => Coenzyme A + PA(16:1(9Z)/18:0)
LysoPA(16:1(9Z)/0:0) + cis-Vaccenoyl-CoA => Coenzyme A + PA(16:1(9Z)/18:1(11Z))
LysoPA(16:1(9Z)/0:0) + Oleoyl-CoA => Coenzyme A + PA(16:1(9Z)/18:1(9Z))
LysoPA(16:1(9Z)/0:0) + Linoleoyl-CoA => Coenzyme A + PA(16:1(9Z)/18:2(9Z,12Z))
LysoPA(16:1(9Z)/0:0) + γ-Linolenoyl-CoA => Coenzyme A + PA(16:1(9Z)/18:3(6Z,9Z,12Z))
LysoPA(16:1(9Z)/0:0) + α-Linolenoyl-CoA => Coenzyme A + PA(16:1(9Z)/18:3(9Z,12Z,15Z))
LysoPA(16:1(9Z)/0:0) + Stearidonoyl-CoA => Coenzyme A + PA(16:1(9Z)/18:4(6Z,9Z,12Z,15Z))
LysoPA(16:1(9Z)/0:0) + Eicosanoyl-CoA => Coenzyme A + PA(16:1(9Z)/20:0)
LysoPA(16:1(9Z)/0:0) + Gondoyl-CoA => Coenzyme A + PA(16:1(9Z)/20:1(11Z))
LysoPA(16:1(9Z)/0:0) + Eicosadienoyl-CoA => Coenzyme A + PA(16:1(9Z)/20:2(11Z,14Z))
LysoPA(16:1(9Z)/0:0) + Meadoyl-CoA => Coenzyme A + PA(16:1(9Z)/20:3(5Z,8Z,11Z))
LysoPA(16:1(9Z)/0:0) + Dihomo-γ-Linolenoyl-CoA => Coenzyme A + PA(16:1(9Z)/20:3(8Z,11Z,14Z))
LysoPA(16:1(9Z)/0:0) + Arachidonyl-CoA => Coenzyme A + PA(16:1(9Z)/20:4(5Z,8Z,11Z,14Z))
LysoPA(16:1(9Z)/0:0) + Eicosatetraenoyl-CoA => Coenzyme A + PA(16:1(9Z)/20:4(8Z,11Z,14Z,17Z))
LysoPA(16:1(9Z)/0:0) + Eicosapentaenoyl-CoA => Coenzyme A + PA(16:1(9Z)/20:5(5Z,8Z,11Z,14Z,17Z))
LysoPA(16:1(9Z)/0:0) + Docosanoyl-CoA => Coenzyme A + PA(16:1(9Z)/22:0)
LysoPA(16:1(9Z)/0:0) + Erucoyl-CoA => Coenzyme A + PA(16:1(9Z)/22:1(13Z))
LysoPA(16:1(9Z)/0:0) + Docosadienoyl-CoA => Coenzyme A + PA(16:1(9Z)/22:2(13Z,16Z))
LysoPA(16:1(9Z)/0:0) + Adrenoyl-CoA => Coenzyme A + PA(16:1(9Z)/22:4(7Z,10Z,13Z,16Z))
LysoPA(16:1(9Z)/0:0) + Osbondoyl-CoA => Coenzyme A + PA(16:1(9Z)/22:5(4Z,7Z,10Z,13Z,16Z))
LysoPA(16:1(9Z)/0:0) + Clupanodonoyl-CoA => Coenzyme A + PA(16:1(9Z)/22:5(7Z,10Z,13Z,16Z,19Z))
LysoPA(16:1(9Z)/0:0) + Docosahexaenoyl-CoA => Coenzyme A + PA(16:1(9Z)/22:6(4Z,7Z,10Z,13Z,16Z,19Z))
LysoPA(16:1(9Z)/0:0) + Tetracosanoyl-CoA   => Coenzyme A + PA(16:1(9Z)/24:0)
LysoPA(16:1(9Z)/0:0) + Nervonoyl-CoA => Coenzyme A + PA(16:1(9Z)/24:1(15Z))
LysoPA(18:0/0:0) + Stearoyl-CoA => Coenzyme A + PA(18:0/18:0)
LysoPA(18:0/0:0) + cis-Vaccenoyl-CoA => Coenzyme A + PA(18:0/18:1(11Z))
LysoPA(18:0/0:0) + Oleoyl-CoA => Coenzyme A + PA(18:0/18:1(9Z))
LysoPA(18:0/0:0) + Linoleoyl-CoA => Coenzyme A + PA(18:0/18:2(9Z,12Z))
LysoPA(18:0/0:0) + γ-Linolenoyl-CoA => Coenzyme A + PA(18:0/18:3(6Z,9Z,12Z))
LysoPA(18:0/0:0) + α-Linolenoyl-CoA => Coenzyme A + PA(18:0/18:3(9Z,12Z,15Z))
LysoPA(18:0/0:0) + Stearidonoyl-CoA => Coenzyme A + PA(18:0/18:4(6Z,9Z,12Z,15Z))
LysoPA(18:0/0:0) + Eicosanoyl-CoA => Coenzyme A + PA(18:0/20:0)
LysoPA(18:0/0:0) + Gondoyl-CoA => Coenzyme A + PA(18:0/20:1(11Z))
LysoPA(18:0/0:0) + Eicosadienoyl-CoA => Coenzyme A + PA(18:0/20:2(11Z,14Z))
LysoPA(18:0/0:0) + Meadoyl-CoA => Coenzyme A + PA(18:0/20:3(5Z,8Z,11Z))
LysoPA(18:0/0:0) + Dihomo-γ-Linolenoyl-CoA => Coenzyme A + PA(18:0/20:3(8Z,11Z,14Z))
LysoPA(18:0/0:0) + Arachidonyl-CoA => Coenzyme A + PA(18:0/20:4(5Z,8Z,11Z,14Z))
LysoPA(18:0/0:0) + Eicosatetraenoyl-CoA => Coenzyme A + PA(18:0/20:4(8Z,11Z,14Z,17Z))
LysoPA(18:0/0:0) + Eicosapentaenoyl-CoA => Coenzyme A + PA(18:0/20:5(5Z,8Z,11Z,14Z,17Z))
LysoPA(18:0/0:0) + Docosanoyl-CoA => Coenzyme A + PA(18:0/22:0)
LysoPA(18:0/0:0) + Erucoyl-CoA => Coenzyme A + PA(18:0/22:1(13Z))
LysoPA(18:0/0:0) + Docosadienoyl-CoA => Coenzyme A + PA(18:0/22:2(13Z,16Z))
LysoPA(18:0/0:0) + Adrenoyl-CoA => Coenzyme A + PA(18:0/22:4(7Z,10Z,13Z,16Z))
LysoPA(18:0/0:0) + Osbondoyl-CoA => Coenzyme A + PA(18:0/22:5(4Z,7Z,10Z,13Z,16Z))
LysoPA(18:0/0:0) + Clupanodonoyl-CoA => Coenzyme A + PA(18:0/22:5(7Z,10Z,13Z,16Z,19Z))
LysoPA(18:0/0:0) + Docosahexaenoyl-CoA => Coenzyme A + PA(18:0/22:6(4Z,7Z,10Z,13Z,16Z,19Z))
LysoPA(18:0/0:0) + Tetracosanoyl-CoA   => Coenzyme A + PA(18:0/24:0)
LysoPA(18:0/0:0) + Nervonoyl-CoA => Coenzyme A + PA(18:0/24:1(15Z))
LysoPA(18:1(11Z)/0:0) + cis-Vaccenoyl-CoA => Coenzyme A + PA(18:1(11Z)/18:1(11Z))
LysoPA(18:1(11Z)/0:0) + Oleoyl-CoA => Coenzyme A + PA(18:1(11Z)/18:1(9Z))
LysoPA(18:1(11Z)/0:0) + Linoleoyl-CoA => Coenzyme A + PA(18:1(11Z)/18:2(9Z,12Z))
LysoPA(18:1(11Z)/0:0) + γ-Linolenoyl-CoA => Coenzyme A + PA(18:1(11Z)/18:3(6Z,9Z,12Z))
LysoPA(18:1(11Z)/0:0) + α-Linolenoyl-CoA => Coenzyme A + PA(18:1(11Z)/18:3(9Z,12Z,15Z))
LysoPA(18:1(11Z)/0:0) + Stearidonoyl-CoA => Coenzyme A + PA(18:1(11Z)/18:4(6Z,9Z,12Z,15Z))
LysoPA(18:1(11Z)/0:0) + Eicosanoyl-CoA => Coenzyme A + PA(18:1(11Z)/20:0)
LysoPA(18:1(11Z)/0:0) + Gondoyl-CoA => Coenzyme A + PA(18:1(11Z)/20:1(11Z))
LysoPA(18:1(11Z)/0:0) + Eicosadienoyl-CoA => Coenzyme A + PA(18:1(11Z)/20:2(11Z,14Z))
LysoPA(18:1(11Z)/0:0) + Meadoyl-CoA => Coenzyme A + PA(18:1(11Z)/20:3(5Z,8Z,11Z))
LysoPA(18:1(11Z)/0:0) + Dihomo-γ-Linolenoyl-CoA => Coenzyme A + PA(18:1(11Z)/20:3(8Z,11Z,14Z))
LysoPA(18:1(11Z)/0:0) + Arachidonyl-CoA => Coenzyme A + PA(18:1(11Z)/20:4(5Z,8Z,11Z,14Z))
LysoPA(18:1(11Z)/0:0) + Eicosatetraenoyl-CoA => Coenzyme A + PA(18:1(11Z)/20:4(8Z,11Z,14Z,17Z))
LysoPA(18:1(11Z)/0:0) + Eicosapentaenoyl-CoA => Coenzyme A + PA(18:1(11Z)/20:5(5Z,8Z,11Z,14Z,17Z))
LysoPA(18:1(11Z)/0:0) + Docosanoyl-CoA => Coenzyme A + PA(18:1(11Z)/22:0)
LysoPA(18:1(11Z)/0:0) + Erucoyl-CoA => Coenzyme A + PA(18:1(11Z)/22:1(13Z))
LysoPA(18:1(11Z)/0:0) + Docosadienoyl-CoA => Coenzyme A + PA(18:1(11Z)/22:2(13Z,16Z))
LysoPA(18:1(11Z)/0:0) + Adrenoyl-CoA => Coenzyme A + PA(18:1(11Z)/22:4(7Z,10Z,13Z,16Z))
LysoPA(18:1(11Z)/0:0) + Osbondoyl-CoA => Coenzyme A + PA(18:1(11Z)/22:5(4Z,7Z,10Z,13Z,16Z))
LysoPA(18:1(11Z)/0:0) + Clupanodonoyl-CoA => Coenzyme A + PA(18:1(11Z)/22:5(7Z,10Z,13Z,16Z,19Z))
LysoPA(18:1(11Z)/0:0) + Docosahexaenoyl-CoA => Coenzyme A + PA(18:1(11Z)/22:6(4Z,7Z,10Z,13Z,16Z,19Z))
LysoPA(18:1(11Z)/0:0) + Tetracosanoyl-CoA   => Coenzyme A + PA(18:1(11Z)/24:0)
LysoPA(18:1(11Z)/0:0) + Nervonoyl-CoA => Coenzyme A + PA(18:1(11Z)/24:1(15Z))
LysoPA(18:1(9Z)/0:0) + Oleoyl-CoA => Coenzyme A + PA(18:1(9Z)/18:1(9Z))
LysoPA(18:1(9Z)/0:0) + Linoleoyl-CoA => Coenzyme A + PA(18:1(9Z)/18:2(9Z,12Z))
LysoPA(18:1(9Z)/0:0) + γ-Linolenoyl-CoA => Coenzyme A + PA(18:1(9Z)/18:3(6Z,9Z,12Z))
LysoPA(18:1(9Z)/0:0) + α-Linolenoyl-CoA => Coenzyme A + PA(18:1(9Z)/18:3(9Z,12Z,15Z))
LysoPA(18:1(9Z)/0:0) + Stearidonoyl-CoA => Coenzyme A + PA(18:1(9Z)/18:4(6Z,9Z,12Z,15Z))
LysoPA(18:1(9Z)/0:0) + Eicosanoyl-CoA => Coenzyme A + PA(18:1(9Z)/20:0)
LysoPA(18:1(9Z)/0:0) + Gondoyl-CoA => Coenzyme A + PA(18:1(9Z)/20:1(11Z))
LysoPA(18:1(9Z)/0:0) + Eicosadienoyl-CoA => Coenzyme A + PA(18:1(9Z)/20:2(11Z,14Z))
LysoPA(18:1(9Z)/0:0) + Meadoyl-CoA => Coenzyme A + PA(18:1(9Z)/20:3(5Z,8Z,11Z))
LysoPA(18:1(9Z)/0:0) + Dihomo-γ-Linolenoyl-CoA => Coenzyme A + PA(18:1(9Z)/20:3(8Z,11Z,14Z))
LysoPA(18:1(9Z)/0:0) + Arachidonyl-CoA => Coenzyme A + PA(18:1(9Z)/20:4(5Z,8Z,11Z,14Z))
LysoPA(18:1(9Z)/0:0) + Eicosatetraenoyl-CoA => Coenzyme A + PA(18:1(9Z)/20:4(8Z,11Z,14Z,17Z))
LysoPA(18:1(9Z)/0:0) + Eicosapentaenoyl-CoA => Coenzyme A + PA(18:1(9Z)/20:5(5Z,8Z,11Z,14Z,17Z))
LysoPA(18:1(9Z)/0:0) + Docosanoyl-CoA => Coenzyme A + PA(18:1(9Z)/22:0)
LysoPA(18:1(9Z)/0:0) + Erucoyl-CoA => Coenzyme A + PA(18:1(9Z)/22:1(13Z))
LysoPA(18:1(9Z)/0:0) + Docosadienoyl-CoA => Coenzyme A + PA(18:1(9Z)/22:2(13Z,16Z))
LysoPA(18:1(9Z)/0:0) + Adrenoyl-CoA => Coenzyme A + PA(18:1(9Z)/22:4(7Z,10Z,13Z,16Z))
LysoPA(18:1(9Z)/0:0) + Osbondoyl-CoA => Coenzyme A + PA(18:1(9Z)/22:5(4Z,7Z,10Z,13Z,16Z))
LysoPA(18:1(9Z)/0:0) + Clupanodonoyl-CoA => Coenzyme A + PA(18:1(9Z)/22:5(7Z,10Z,13Z,16Z,19Z))
LysoPA(18:1(9Z)/0:0) + Docosahexaenoyl-CoA => Coenzyme A + PA(18:1(9Z)/22:6(4Z,7Z,10Z,13Z,16Z,19Z))
LysoPA(18:1(9Z)/0:0) + Tetracosanoyl-CoA   => Coenzyme A + PA(18:1(9Z)/24:0)
LysoPA(18:1(9Z)/0:0) + Nervonoyl-CoA => Coenzyme A + PA(18:1(9Z)/24:1(15Z))
LysoPA(18:2(9Z,12Z)/0:0) + Linoleoyl-CoA => Coenzyme A + PA(18:2(9Z,12Z)/18:2(9Z,12Z))
LysoPA(18:2(9Z,12Z)/0:0) + γ-Linolenoyl-CoA => Coenzyme A + PA(18:2(9Z,12Z)/18:3(6Z,9Z,12Z))
LysoPA(18:2(9Z,12Z)/0:0) + α-Linolenoyl-CoA => Coenzyme A + PA(18:2(9Z,12Z)/18:3(9Z,12Z,15Z))
LysoPA(18:2(9Z,12Z)/0:0) + Stearidonoyl-CoA => Coenzyme A + PA(18:2(9Z,12Z)/18:4(6Z,9Z,12Z,15Z))
LysoPA(18:2(9Z,12Z)/0:0) + Eicosanoyl-CoA => Coenzyme A + PA(18:2(9Z,12Z)/20:0)
LysoPA(18:2(9Z,12Z)/0:0) + Gondoyl-CoA => Coenzyme A + PA(18:2(9Z,12Z)/20:1(11Z))
LysoPA(18:2(9Z,12Z)/0:0) + Eicosadienoyl-CoA => Coenzyme A + PA(18:2(9Z,12Z)/20:2(11Z,14Z))
LysoPA(18:2(9Z,12Z)/0:0) + Meadoyl-CoA => Coenzyme A + PA(18:2(9Z,12Z)/20:3(5Z,8Z,11Z))
LysoPA(18:2(9Z,12Z)/0:0) + Dihomo-γ-Linolenoyl-CoA => Coenzyme A + PA(18:2(9Z,12Z)/20:3(8Z,11Z,14Z))
LysoPA(18:2(9Z,12Z)/0:0) + Arachidonyl-CoA => Coenzyme A + PA(18:2(9Z,12Z)/20:4(5Z,8Z,11Z,14Z))
LysoPA(18:2(9Z,12Z)/0:0) + Eicosatetraenoyl-CoA => Coenzyme A + PA(18:2(9Z,12Z)/20:4(8Z,11Z,14Z,17Z))
LysoPA(18:2(9Z,12Z)/0:0) + Eicosapentaenoyl-CoA => Coenzyme A + PA(18:2(9Z,12Z)/20:5(5Z,8Z,11Z,14Z,17Z))
LysoPA(18:2(9Z,12Z)/0:0) + Docosanoyl-CoA => Coenzyme A + PA(18:2(9Z,12Z)/22:0)
LysoPA(18:2(9Z,12Z)/0:0) + Erucoyl-CoA => Coenzyme A + PA(18:2(9Z,12Z)/22:1(13Z))
LysoPA(18:2(9Z,12Z)/0:0) + Docosadienoyl-CoA => Coenzyme A + PA(18:2(9Z,12Z)/22:2(13Z,16Z))
LysoPA(18:2(9Z,12Z)/0:0) + Adrenoyl-CoA => Coenzyme A + PA(18:2(9Z,12Z)/22:4(7Z,10Z,13Z,16Z))
LysoPA(18:2(9Z,12Z)/0:0) + Osbondoyl-CoA => Coenzyme A + PA(18:2(9Z,12Z)/22:5(4Z,7Z,10Z,13Z,16Z))
LysoPA(18:2(9Z,12Z)/0:0) + Clupanodonoyl-CoA => Coenzyme A + PA(18:2(9Z,12Z)/22:5(7Z,10Z,13Z,16Z,19Z))
LysoPA(18:2(9Z,12Z)/0:0) + Docosahexaenoyl-CoA => Coenzyme A + PA(18:2(9Z,12Z)/22:6(4Z,7Z,10Z,13Z,16Z,19Z))
LysoPA(18:2(9Z,12Z)/0:0) + Tetracosanoyl-CoA   => Coenzyme A + PA(18:2(9Z,12Z)/24:0)
LysoPA(18:2(9Z,12Z)/0:0) + Nervonoyl-CoA => Coenzyme A + PA(18:2(9Z,12Z)/24:1(15Z))
LysoPA(18:3(6Z,9Z,12Z)/0:0) + γ-Linolenoyl-CoA => Coenzyme A + PA(18:3(6Z,9Z,12Z)/18:3(6Z,9Z,12Z))
LysoPA(18:3(6Z,9Z,12Z)/0:0) + α-Linolenoyl-CoA => Coenzyme A + PA(18:3(6Z,9Z,12Z)/18:3(9Z,12Z,15Z))
LysoPA(18:3(6Z,9Z,12Z)/0:0) + Stearidonoyl-CoA => Coenzyme A + PA(18:3(6Z,9Z,12Z)/18:4(6Z,9Z,12Z,15Z))
LysoPA(18:3(6Z,9Z,12Z)/0:0) + Eicosanoyl-CoA => Coenzyme A + PA(18:3(6Z,9Z,12Z)/20:0)
LysoPA(18:3(6Z,9Z,12Z)/0:0) + Gondoyl-CoA => Coenzyme A + PA(18:3(6Z,9Z,12Z)/20:1(11Z))
LysoPA(18:3(6Z,9Z,12Z)/0:0) + Eicosadienoyl-CoA => Coenzyme A + PA(18:3(6Z,9Z,12Z)/20:2(11Z,14Z))
LysoPA(18:3(6Z,9Z,12Z)/0:0) + Meadoyl-CoA => Coenzyme A + PA(18:3(6Z,9Z,12Z)/20:3(5Z,8Z,11Z))
LysoPA(18:3(6Z,9Z,12Z)/0:0) + Dihomo-γ-Linolenoyl-CoA => Coenzyme A + PA(18:3(6Z,9Z,12Z)/20:3(8Z,11Z,14Z))
LysoPA(18:3(6Z,9Z,12Z)/0:0) + Arachidonyl-CoA => Coenzyme A + PA(18:3(6Z,9Z,12Z)/20:4(5Z,8Z,11Z,14Z))
LysoPA(18:3(6Z,9Z,12Z)/0:0) + Eicosatetraenoyl-CoA => Coenzyme A + PA(18:3(6Z,9Z,12Z)/20:4(8Z,11Z,14Z,17Z))
LysoPA(18:3(6Z,9Z,12Z)/0:0) + Eicosapentaenoyl-CoA => Coenzyme A + PA(18:3(6Z,9Z,12Z)/20:5(5Z,8Z,11Z,14Z,17Z))
LysoPA(18:3(6Z,9Z,12Z)/0:0) + Docosanoyl-CoA => Coenzyme A + PA(18:3(6Z,9Z,12Z)/22:0)
LysoPA(18:3(6Z,9Z,12Z)/0:0) + Erucoyl-CoA => Coenzyme A + PA(18:3(6Z,9Z,12Z)/22:1(13Z))
LysoPA(18:3(6Z,9Z,12Z)/0:0) + Docosadienoyl-CoA => Coenzyme A + PA(18:3(6Z,9Z,12Z)/22:2(13Z,16Z))